# Biosynthesis of cofactors - Halomicrobium mukohataei
KEGG pathway hmu01240
Organism: Halomicrobium mukohataei (Prokaryotes > Archaea > Methanobacteriota > Halomicrobium)
Projected from a reference pathway through KEGG orthologs, so not all of it need apply to this organism.
Class: Pathway map

## Coenzyme A biosynthesis, archaea, 2-oxoisovalerate => 4-phosphopantoate => CoA (module M00914, complete in this genome)
1. 3-Methyl-2-oxobutanoic acid => 2-Dehydropantoate. 5,10-Methylenetetrahydrofolate + 3-Methyl-2-oxobutanoic acid + H2O <=> Tetrahydrofolate + 2-Dehydropantoate (R01226, EC 2.1.2.11). Catalysed by 3-methyl-2-oxobutanoate hydroxymethyltransferase: Hmuk_2085.
2. 2-Dehydropantoate => (R)-Pantoate. (R)-Pantoate + NADP+ <=> 2-Dehydropantoate + NADPH + H+ (R02472, EC 1.1.1.169). Catalysed by 2-dehydropantoate 2-reductase: Hmuk_1100.
3. (R)-Pantoate => (R)-4-Phosphopantoate. ATP + (R)-Pantoate <=> ADP + (R)-4-Phosphopantoate (R09378, EC 2.7.1.169). Catalysed by pantoate kinase: Hmuk_3219.
4. (R)-4-Phosphopantoate => D-4'-Phosphopantothenate. ATP + (R)-4-Phosphopantoate + beta-Alanine <=> AMP + Diphosphate + D-4'-Phosphopantothenate (R09379, EC 6.3.2.36). Catalysed by 4-phosphopantoate---beta-alanine ligase: Hmuk_3221.
5. D-4'-Phosphopantothenate => (R)-4'-Phosphopantothenoyl-L-cysteine. CTP + D-4'-Phosphopantothenate + L-Cysteine <=> CMP + Diphosphate + (R)-4'-Phosphopantothenoyl-L-cysteine (R04231, EC 6.3.2.5). Catalysed by phosphopantothenoylcysteine decarboxylase / phosphopantothenate---cysteine ligase: Hmuk_2856.
6. (R)-4'-Phosphopantothenoyl-L-cysteine => Pantetheine 4'-phosphate. (R)-4'-Phosphopantothenoyl-L-cysteine <=> Pantetheine 4'-phosphate + CO2 (R03269, EC 4.1.1.36). Catalysed by phosphopantothenoylcysteine decarboxylase / phosphopantothenate---cysteine ligase: Hmuk_2856.
7. Pantetheine 4'-phosphate => Dephospho-CoA. ATP + Pantetheine 4'-phosphate <=> Diphosphate + Dephospho-CoA (R03035, EC 2.7.7.3). Catalysed by pantetheine-phosphate adenylyltransferase: Hmuk_2241.
8. Dephospho-CoA => CoA. GTP + Dephospho-CoA <=> GDP + CoA (R12608, EC 2.7.1.237). Catalysed by GTP-dependent dephospho-CoA kinase: Hmuk_0726.

## De novo pyrimidine biosynthesis, glutamine (+ PRPP) => UMP (module M00051, complete in this genome)
1. L-Glutamine => Carbamoyl phosphate. 2 ATP + L-Glutamine + HCO3- + H2O <=> 2 ADP + Orthophosphate + L-Glutamate + Carbamoyl phosphate (R00575, EC 6.3.5.5). Catalysed by carbamoyl-phosphate synthase large subunit: Hmuk_1462, Hmuk_1632; carbamoyl-phosphate synthase small subunit: Hmuk_1553.
2. Carbamoyl phosphate => N-Carbamoyl-L-aspartate. Carbamoyl phosphate + L-Aspartate <=> Orthophosphate + N-Carbamoyl-L-aspartate (R01397, EC 2.1.3.2). Catalysed by aspartate carbamoyltransferase catalytic subunit: Hmuk_2301; aspartate carbamoyltransferase regulatory subunit: Hmuk_2302.
3. N-Carbamoyl-L-aspartate => (S)-Dihydroorotate. (S)-Dihydroorotate + H2O <=> N-Carbamoyl-L-aspartate (R01993, EC 3.5.2.3). Catalysed by dihydroorotase: Hmuk_0212.
4. (S)-Dihydroorotate => Orotate. (S)-Dihydroorotate + Quinone <=> Orotate + Hydroquinone (R01868, EC 1.3.5.2). Catalysed by dihydroorotate dehydrogenase: Hmuk_0662.
5. Orotate + 5-Phospho-alpha-D-ribose 1-diphosphate => Orotidine 5'-phosphate. Orotidine 5'-phosphate + Diphosphate <=> Orotate + 5-Phospho-alpha-D-ribose 1-diphosphate (R01870, EC 2.4.2.10). Catalysed by orotate phosphoribosyltransferase: Hmuk_0849.
6. Orotidine 5'-phosphate => UMP. Orotidine 5'-phosphate <=> UMP + CO2 (R00965, EC 4.1.1.23). Catalysed by orotidine-5'-phosphate decarboxylase: Hmuk_1801.

## F420 biosynthesis, archaea (module M00378, complete in this genome)
1. 5-Amino-6-(1-D-ribitylamino)uracil => 5-Amino-5-(4-hydroxybenzyl)-6-(D-ribitylimino)-5,6-dihydrouracil. 5-Amino-6-(1-D-ribitylamino)uracil + L-Tyrosine + S-Adenosyl-L-methionine <=> 5-Amino-5-(4-hydroxybenzyl)-6-(D-ribitylimino)-5,6-dihydrouracil + Iminoglycine + L-Methionine + 5'-Deoxyadenosine (R12161, EC 2.5.1.147). Catalysed by 5-amino-6-(D-ribitylamino)uracil---L-tyrosine 4-hydroxyphenyl transferase: Hmuk_1418.
2. 5-Amino-5-(4-hydroxybenzyl)-6-(D-ribitylimino)-5,6-dihydrouracil => 7,8-Didemethyl-8-hydroxy-5-deazariboflavin. 5-Amino-5-(4-hydroxybenzyl)-6-(D-ribitylimino)-5,6-dihydrouracil + S-Adenosyl-L-methionine <=> 7,8-Didemethyl-8-hydroxy-5-deazariboflavin + Ammonia + L-Methionine + 5'-Deoxyadenosine (R12162, EC 4.3.1.32). Catalysed by 7,8-didemethyl-8-hydroxy-5-deazariboflavin synthase: Hmuk_1415.
3. New starting compound: (2S)-2-Phospholactate => (2S)-Lactyl-2-diphospho-5'-guanosine. (2S)-2-Phospholactate + GTP <=> (2S)-Lactyl-2-diphospho-5'-guanosine + Diphosphate (R09397, EC 2.7.7.68). Catalysed by 2-phospho-L-lactate/phosphoenolpyruvate guanylyltransferase: Hmuk_1414.
4. (2S)-Lactyl-2-diphospho-5'-guanosine + 7,8-Didemethyl-8-hydroxy-5-deazariboflavin => Coenzyme F420-0. 7,8-Didemethyl-8-hydroxy-5-deazariboflavin + (2S)-Lactyl-2-diphospho-5'-guanosine <=> Coenzyme F420-0 + GMP (R09398, EC 2.7.8.28). Catalysed by LPPG:FO 2-phospho-L-lactate transferase: Hmuk_2581.
5. Coenzyme F420-0 => Coenzyme F420-1. Coenzyme F420-0 + GTP + L-Glutamate <=> Coenzyme F420-1 + GDP + Orthophosphate (R09399, EC 6.3.2.31). Catalysed by coenzyme F420-0:L-glutamate ligase / coenzyme F420-1:gamma-L-glutamate ligase: Hmuk_0342.
6. Coenzyme F420-1 => Coenzyme F420. Coenzyme F420-1 + GTP + L-Glutamate <=> Coenzyme F420 + GDP + Orthophosphate (R09400, EC 6.3.2.34). Catalysed by coenzyme F420-0:L-glutamate ligase / coenzyme F420-1:gamma-L-glutamate ligase: Hmuk_0342.

## Pyrimidine ribonucleotide biosynthesis, UMP => UDP/UTP,CDP/CTP (module M00052, complete in this genome)
1. UMP <=> UDP. ATP + UMP <=> ADP + UDP (R00158, EC 2.7.4.22). Catalysed by uridylate kinase: Hmuk_1294.
2. UDP <=> UTP. ATP + UDP <=> ADP + UTP (R00156, EC 2.7.4.6). Catalysed by nucleoside-diphosphate kinase: Hmuk_2624.
3. UTP => CTP. ATP + UTP + Ammonia <=> ADP + Orthophosphate + CTP (R00571, EC 6.3.4.2). Catalysed by CTP synthase: Hmuk_1393. Alternatively: ATP + UTP + L-Glutamine + H2O <=> ADP + Orthophosphate + CTP + L-Glutamate (R00573, EC 6.3.4.2). Catalysed by CTP synthase: Hmuk_1393.
4. CTP <=> CDP. ATP + CDP <=> ADP + CTP (R00570, EC 2.7.4.6). Catalysed by nucleoside-diphosphate kinase: Hmuk_2624.

## Molybdenum cofactor biosynthesis, GTP => molybdenum cofactor (module M00880, complete in this genome)
1. GTP => (8S)-3',8-Cyclo-7,8-dihydroguanosine 5'-triphosphate. GTP + S-Adenosyl-L-methionine + Reduced acceptor <=> (8S)-3',8-Cyclo-7,8-dihydroguanosine 5'-triphosphate + 5'-Deoxyadenosine + L-Methionine + Acceptor (R09394, EC 4.1.99.22). Catalysed by GTP 3',8-cyclase: Hmuk_1555, Hmuk_2500.
2. (8S)-3',8-Cyclo-7,8-dihydroguanosine 5'-triphosphate => Precursor Z. (8S)-3',8-Cyclo-7,8-dihydroguanosine 5'-triphosphate + H2O <=> Precursor Z + Diphosphate (R11372, EC 4.6.1.17). Catalysed by cyclic pyranopterin monophosphate synthase: Hmuk_0917.
3. Precursor Z => Molybdopterin. Precursor Z + 2 Thiocarboxy-[sulfur-carrier protein] <=> Molybdopterin + 2 Sulfur-carrier protein (R09395, EC 2.8.1.12). Catalysed by molybdopterin synthase catalytic subunit: Hmuk_0919.
4. Molybdopterin => Adenylated molybdopterin. ATP + Molybdopterin <=> Diphosphate + Adenylated molybdopterin (R09726, EC 2.7.7.75). Catalysed by molybdopterin adenylyltransferase: Hmuk_0916, Hmuk_1400.
5. Adenylated molybdopterin => Molybdoenzyme molybdenum cofactor. Adenylated molybdopterin + Molybdate <=> Molybdoenzyme molybdenum cofactor + AMP + H2O (R09735, EC 2.10.1.1). Catalysed by molybdopterin molybdotransferase: Hmuk_1608, Hmuk_2501, Hmuk_2502.

## Biotin biosynthesis, BioU pathway, pimeloyl-ACP/CoA => biotin (module M00950, complete in this genome)
1. Pimeloyl-[acyl-carrier protein] => 8-Amino-7-oxononanoate. Pimeloyl-[acyl-carrier protein] + L-Alanine <=> 8-Amino-7-oxononanoate + Acyl-carrier protein + CO2 (R10124, EC 2.3.1.47). Catalysed by 8-amino-7-oxononanoate synthase: Hmuk_2294.
2. New starting compound: Pimeloyl-CoA => 8-Amino-7-oxononanoate. Pimeloyl-CoA + L-Alanine <=> 8-Amino-7-oxononanoate + CoA + CO2 (R03210, EC 2.3.1.47). Catalysed by 8-amino-7-oxononanoate synthase: Hmuk_2294.
3. 8-Amino-7-oxononanoate => 8-Amino-7-(carboxyamino)nonanoate. 8-Amino-7-oxononanoate + Protein lysine + CO2 <=> 8-Amino-7-(carboxyamino)nonanoate + [Protein]-(S)-2-amino-6-oxohexanoate (R12935, EC 2.6.1.121). Catalysed by 8-amino-7-oxononanoate carboxylating dehydrogenase: Hmuk_2295.
4. 8-Amino-7-(carboxyamino)nonanoate => Dethiobiotin. 8-Amino-7-(carboxyamino)nonanoate + ATP <=> Dethiobiotin + ADP + Orthophosphate (R12934, EC 6.3.3.3). Catalysed by dethiobiotin synthetase: Hmuk_2293.
5. Dethiobiotin => Biotin. Dethiobiotin + Sulfur donor + 2 S-Adenosyl-L-methionine + 2 e- + 2 H+ <=> Biotin + 2 L-Methionine + 2 5'-Deoxyadenosine (R01078, EC 2.8.1.6). Catalysed by biotin synthase: Hmuk_2296.

## Thiamine biosynthesis, archaea, AIR (+ NAD+) => TMP/TPP (module M00896, complete in this genome)
1. Glycine + NAD+ => ADP-5-ethyl-4-methylthiazole-2-carboxylate. NAD+ + Glycine + Hydrogen sulfide <=> Nicotinamide + ADP-5-ethyl-4-methylthiazole-2-carboxylate + 3 H2O (R12026, EC 2.4.2.59). Catalysed by sulfide-dependent adenosine diphosphate thiazole synthase: Hmuk_0002.
2. ADP-5-ethyl-4-methylthiazole-2-carboxylate => 2-(2-Carboxy-4-methylthiazol-5-yl)ethyl phosphate. Reaction R10711. No gene is listed for this step.
3. New starting compound: Aminoimidazole ribotide => 4-Amino-2-methyl-5-(phosphooxymethyl)pyrimidine. Aminoimidazole ribotide + S-Adenosyl-L-methionine <=> 4-Amino-2-methyl-5-(phosphooxymethyl)pyrimidine + 5'-Deoxyadenosine + L-Methionine + Formate + CO (R03472, EC 4.1.99.17). Catalysed by phosphomethylpyrimidine synthase: Hmuk_2297.
4. 4-Amino-2-methyl-5-(phosphooxymethyl)pyrimidine => 4-Amino-5-hydroxymethyl-2-methylpyrimidine diphosphate. ATP + 4-Amino-2-methyl-5-(phosphooxymethyl)pyrimidine <=> ADP + 4-Amino-5-hydroxymethyl-2-methylpyrimidine diphosphate (R04509, EC 2.7.4.7). Catalysed by hydroxymethylpyrimidine kinase / phosphomethylpyrimidine kinase / thiamine-phosphate diphosphorylase: Hmuk_0364.
5. 4-Amino-5-hydroxymethyl-2-methylpyrimidine diphosphate + 2-(2-Carboxy-4-methylthiazol-5-yl)ethyl phosphate => Thiamin monophosphate. 4-Amino-5-hydroxymethyl-2-methylpyrimidine diphosphate + 2-(2-Carboxy-4-methylthiazol-5-yl)ethyl phosphate <=> Thiamin monophosphate + Diphosphate + CO2 (R10712, EC 2.5.1.3). Catalysed by thiamine-phosphate pyrophosphorylase: Hmuk_0403; hydroxymethylpyrimidine kinase / phosphomethylpyrimidine kinase / thiamine-phosphate diphosphorylase: Hmuk_0364.
6. Thiamin monophosphate => Thiamin diphosphate. ATP + Thiamin monophosphate <=> ADP + Thiamin diphosphate (R00617, EC 2.7.4.16). Catalysed by thiamine-monophosphate kinase: Hmuk_1297.

## Adenine ribonucleotide biosynthesis, IMP => ADP,ATP (module M00049, complete in this genome)
1. IMP => N6-(1,2-Dicarboxyethyl)-AMP. GTP + IMP + L-Aspartate <=> GDP + Orthophosphate + N6-(1,2-Dicarboxyethyl)-AMP (R01135, EC 6.3.4.4). Catalysed by adenylosuccinate synthase: Hmuk_0692, Hmuk_2175.
2. N6-(1,2-Dicarboxyethyl)-AMP => AMP. N6-(1,2-Dicarboxyethyl)-AMP <=> Fumarate + AMP (R01083, EC 4.3.2.2). Catalysed by adenylosuccinate lyase: Hmuk_3158.
3. AMP => ADP. ATP + AMP <=> 2 ADP (R00127, EC 2.7.4.3). Catalysed by adenylate kinase: Hmuk_1736; adenylate kinase: Hmuk_2374.
4. ADP => ATP. ATP + NDP <=> ADP + Nucleoside triphosphate (R00331, EC 2.7.4.6). Catalysed by nucleoside-diphosphate kinase: Hmuk_2624.

## Heme biosynthesis, archaea, siroheme => heme (module M00847, complete in this genome)
1. Siroheme => 12,18-Didecarboxysiroheme. Siroheme <=> 12,18-Didecarboxysiroheme + 2 CO2 (R12000, EC 4.1.1.111). Catalysed by siroheme decarboxylase: Hmuk_1585, Hmuk_1614.
2. 12,18-Didecarboxysiroheme <=> Fe-coproporphyrin III (R12001). Catalysed by Fe-coproporphyrin III synthase: Hmuk_1984.
3. Fe-coproporphyrin III => Heme. Fe-coproporphyrin III + 2 S-Adenosyl-L-methionine <=> Heme + 2 CO2 + 2 5'-Deoxyadenosine + 2 L-Methionine (R12002, EC 1.3.98.6). Catalysed by AdoMet-dependent heme synthase: Hmuk_1679. Alternatively: Fe-coproporphyrin III + 2 Hydrogen peroxide <=> Heme + 2 CO2 + 4 H2O (R11522, EC 1.3.98.5). Catalysed by hydrogen peroxide-dependent heme synthase: Hmuk_1250.

## Cobalamin biosynthesis, anaerobic, uroporphyrinogen III => sirohydrochlorin => cobyrinate a,c-diamide (module M00924, partly present)
1. Uroporphyrinogen III => Precorrin 2. 2 S-Adenosyl-L-methionine + Uroporphyrinogen III <=> 2 S-Adenosyl-L-homocysteine + Precorrin 2 (R03194, EC 2.1.1.107). Catalysed by uroporphyrin-III C-methyltransferase: Hmuk_1104.
2. Precorrin 2 => Sirohydrochlorin. Precorrin 2 + NAD+ <=> Sirohydrochlorin + NADH + H+ (R03947, EC 1.3.1.76). Catalysed by precorrin-2 dehydrogenase: Hmuk_1613.
3. Sirohydrochlorin => Cobalt-sirohydrochlorin. Sirohydrochlorin + Cobalt ion <=> Cobalt-sirohydrochlorin + 2 H+ (R05807, EC 4.99.1.3). Catalysed by sirohydrochlorin cobaltochelatase: Hmuk_1866, Hmuk_2179.
4. Cobalt-sirohydrochlorin => Cobalt-factor III. Cobalt-sirohydrochlorin + S-Adenosyl-L-methionine <=> Cobalt-factor III + S-Adenosyl-L-homocysteine (R05808, EC 2.1.1.151). Catalysed by precorrin-2/cobalt-factor-2 C20-methyltransferase: Hmuk_1873.
5. Cobalt-factor III => Cobalt-precorrin 4. S-Adenosyl-L-methionine + Cobalt-factor III + Reduced acceptor <=> S-Adenosyl-L-homocysteine + Cobalt-precorrin 4 + Acceptor (R11580, EC 2.1.1.272). Catalysed by precorrin-3B C17-methyltransferase / cobalt-factor III methyltransferase: Hmuk_1869, Hmuk_1870.
6. Cobalt-precorrin 4 => Cobalt-precorrin 5A. Cobalt-precorrin 4 + S-Adenosyl-L-methionine <=> Cobalt-precorrin 5A + S-Adenosyl-L-homocysteine (R05810, EC 2.1.1.271). Catalysed by precorrin-4/cobalt-precorrin-4 C11-methyltransferase: Hmuk_1872.
7. Cobalt-precorrin 5A => Cobalt-precorrin 5B. Cobalt-precorrin 5A + H2O <=> Cobalt-precorrin 5B + Acetaldehyde (R07772, EC 3.7.1.12). Catalysed by cobalt-precorrin 5A hydrolase: Hmuk_1871.
8. Cobalt-precorrin 5B => Cobalt-precorrin 6. Reaction R07773. No gene is listed for this step.
9. Cobalt-precorrin 6 => Cobalt-dihydro-precorrin 6. Reaction R05812. No gene is listed for this step.
10. Cobalt-dihydro-precorrin 6 => Cobalt-precorrin 7. Cobalt-dihydro-precorrin 6 + S-Adenosyl-L-methionine <=> Cobalt-precorrin 7 + S-Adenosyl-L-homocysteine + CO2 (R07774, EC 2.1.1.196). Catalysed by cobalt-precorrin-6B (C15)-methyltransferase: Hmuk_1874.
11. Cobalt-precorrin 7 => Cobalt-precorrin 8. Cobalt-precorrin 7 + S-Adenosyl-L-methionine <=> Cobalt-precorrin 8 + S-Adenosyl-L-homocysteine (R07775, EC 2.1.1.289). Catalysed by cobalt-precorrin-7 (C5)-methyltransferase: Hmuk_1857.
12. Cobalt-precorrin 8 <=> Cobyrinate (R05814, EC 5.4.99.60). Catalysed by precorrin-8X/cobalt-precorrin-8 methylmutase: Hmuk_1858.
13. Cobyrinate => Cob(II)yrinate a,c diamide. Cobyrinate + 2 L-Glutamine + 2 ATP + 2 H2O <=> Cob(II)yrinate a,c diamide + 2 L-Glutamate + 2 ADP + 2 Orthophosphate (R05815, EC 6.3.5.11). Catalysed by cobyrinic acid a,c-diamide synthase: Hmuk_1855.

## Siroheme biosynthesis, glutamyl-tRNA => siroheme (module M00846, partly present)
1. L-Glutamyl-tRNA(Glu) => (S)-4-Amino-5-oxopentanoate. L-Glutamyl-tRNA(Glu) + NADPH + H+ <=> (S)-4-Amino-5-oxopentanoate + tRNA(Glu) + NADP+ (R04109, EC 1.2.1.70). Catalysed by glutamyl-tRNA reductase: Hmuk_1612.
2. (S)-4-Amino-5-oxopentanoate => 5-Aminolevulinate. 5-Aminolevulinate <=> (S)-4-Amino-5-oxopentanoate (R02272, EC 5.4.3.8). Catalysed by glutamate-1-semialdehyde 2,1-aminomutase: Hmuk_0914.
3. 5-Aminolevulinate => Porphobilinogen. 2 5-Aminolevulinate <=> Porphobilinogen + 2 H2O (R00036, EC 4.2.1.24). Catalysed by porphobilinogen synthase: Hmuk_0925.
4. Porphobilinogen => Hydroxymethylbilane. 4 Porphobilinogen + H2O <=> Hydroxymethylbilane + 4 Ammonia (R00084, EC 2.5.1.61). Catalysed by hydroxymethylbilane synthase: Hmuk_1105.
5. Hydroxymethylbilane => Uroporphyrinogen III. Hydroxymethylbilane <=> Uroporphyrinogen III + H2O (R03165, EC 4.2.1.75). Catalysed by uroporphyrinogen-III synthase: Hmuk_1103.
6. Uroporphyrinogen III => Precorrin 2. Reaction R03194 (Hmuk_1104), as in step 1 of module M00924.
7. Precorrin 2 => Sirohydrochlorin. Reaction R03947 (Hmuk_1613), as in step 2 of module M00924.
8. Sirohydrochlorin => Siroheme. Reaction R02864. No gene is listed for this step.

## Cobalamin biosynthesis, aerobic, uroporphyrinogen III => precorrin 2 => cobyrinate a,c-diamide (module M00925, partly present)
1. Uroporphyrinogen III => Precorrin 2. Reaction R03194 (Hmuk_1104), as in step 1 of module M00924.
2. Precorrin 2 => Precorrin 3A. S-Adenosyl-L-methionine + Precorrin 2 <=> S-Adenosyl-L-homocysteine + Precorrin 3A + H+ (R03948, EC 2.1.1.130). Catalysed by precorrin-2/cobalt-factor-2 C20-methyltransferase: Hmuk_1873.
3. Precorrin 3A => Precorrin 3B. Reaction R05217. No gene is listed for this step.
4. Precorrin 3B => Precorrin 4. S-Adenosyl-L-methionine + Precorrin 3B <=> S-Adenosyl-L-homocysteine + Precorrin 4 (R05180, EC 2.1.1.131). Catalysed by precorrin-3B C17-methyltransferase / cobalt-factor III methyltransferase: Hmuk_1869, Hmuk_1870.
5. Precorrin 4 => Precorrin 5. S-Adenosyl-L-methionine + Precorrin 4 <=> S-Adenosyl-L-homocysteine + Precorrin 5 (R05181, EC 2.1.1.133). Catalysed by precorrin-4/cobalt-precorrin-4 C11-methyltransferase: Hmuk_1872.
6. Precorrin 5 => Precorrin 6X. Reaction R05219. No gene is listed for this step.
7. Precorrin 6X => Precorrin 6Y. Reaction R05150. No gene is listed for this step.
8. Precorrin 6Y => Precorrin 8X. Reaction R05149. No gene is listed for this step.
9. Precorrin 8X <=> Hydrogenobyrinate (R05177, EC 5.4.99.61). Catalysed by precorrin-8X/cobalt-precorrin-8 methylmutase: Hmuk_1858.
10. Hydrogenobyrinate => Hydrogenobyrinate a,c diamide. Hydrogenobyrinate + 2 L-Glutamine + 2 ATP + 2 H2O <=> Hydrogenobyrinate a,c diamide + 2 Orthophosphate + 2 L-Glutamate + 2 ADP (R05224, EC 6.3.5.9). Catalysed by cobyrinic acid a,c-diamide synthase: Hmuk_1855.
11. Hydrogenobyrinate a,c diamide => Cob(II)yrinate a,c diamide. Hydrogenobyrinate a,c diamide + Cobalt ion + ATP + H2O <=> Cob(II)yrinate a,c diamide + Orthophosphate + ADP + H+ (R05227, EC 6.6.1.2). Catalysed by cobaltochelatase CobN: Hmuk_1859.

## Menaquinone biosynthesis, chorismate (+ polyprenyl-PP) => menaquinol (module M00116, partly present)
1. Chorismate <=> Isochorismate (R01717, EC 5.4.4.2). Catalysed by menaquinone-specific isochorismate synthase: Hmuk_0041.
2. Isochorismate => 2-Succinyl-5-enolpyruvyl-6-hydroxy-3-cyclohexene-1-carboxylate. Isochorismate + 2-Oxoglutarate <=> 2-Succinyl-5-enolpyruvyl-6-hydroxy-3-cyclohexene-1-carboxylate + CO2 (R08165, EC 2.2.1.9). Catalysed by 2-succinyl-5-enolpyruvyl-6-hydroxy-3-cyclohexene-1-carboxylate synthase: Hmuk_2535.
3. 2-Succinyl-5-enolpyruvyl-6-hydroxy-3-cyclohexene-1-carboxylate => (1R,6R)-6-Hydroxy-2-succinylcyclohexa-2,4-diene-1-carboxylate. Reaction R08166. No gene is listed for this step.
4. (1R,6R)-6-Hydroxy-2-succinylcyclohexa-2,4-diene-1-carboxylate => 2-Succinylbenzoate. 2-Succinylbenzoate + H2O <=> (1R,6R)-6-Hydroxy-2-succinylcyclohexa-2,4-diene-1-carboxylate (R04031, EC 4.2.1.113). Catalysed by o-succinylbenzoate synthase: Hmuk_2249.
5. 2-Succinylbenzoate => 2-Succinylbenzoyl-CoA. ATP + 2-Succinylbenzoate + CoA <=> AMP + Diphosphate + 2-Succinylbenzoyl-CoA (R04030, EC 6.2.1.26). Catalysed by o-succinylbenzoate---CoA ligase: Hmuk_2248.
6. 2-Succinylbenzoyl-CoA => 1,4-Dihydroxy-2-naphthoyl-CoA. 2-Succinylbenzoyl-CoA <=> 1,4-Dihydroxy-2-naphthoyl-CoA + H2O (R07263, EC 4.1.3.36). Catalysed by naphthoate synthase: Hmuk_2252.
7. 1,4-Dihydroxy-2-naphthoyl-CoA => 1,4-Dihydroxy-2-naphthoate. Reaction R07262. No gene is listed for this step.
8. 1,4-Dihydroxy-2-naphthoate + all-trans-Polyprenyl diphosphate => Demethylmenaquinol. all-trans-Polyprenyl diphosphate + 1,4-Dihydroxy-2-naphthoate <=> Demethylmenaquinol + Diphosphate + CO2 (R10757, EC 2.5.1.74). Catalysed by 1,4-dihydroxy-2-naphthoate polyprenyltransferase: Hmuk_2250.
9. Demethylmenaquinol => Menaquinol. Reaction R09736. No gene is listed for this step.

## Cobalamin biosynthesis, cobyrinate a,c-diamide => cobalamin (module M00122, partly present)
1. Cob(II)yrinate a,c diamide => Adenosyl cobyrinate a,c diamide. 2 ATP + 2 Cob(II)yrinate a,c diamide + [Reduced NADPH---hemoprotein reductase] <=> 2 Triphosphate + 2 Adenosyl cobyrinate a,c diamide + [Oxidized NADPH---hemoprotein reductase] (R12184, EC 2.5.1.17). Catalysed by cob(I)alamin adenosyltransferase: Hmuk_1904; cob(I)alamin adenosyltransferase: Hmuk_0139.
2. Adenosyl cobyrinate a,c diamide => Adenosyl cobyrinate hexaamide. Adenosyl cobyrinate a,c diamide + 4 L-Glutamine + 4 ATP + 4 H2O <=> Adenosyl cobyrinate hexaamide + 4 L-Glutamate + 4 Orthophosphate + 4 ADP (R05225, EC 6.3.5.10). Catalysed by adenosylcobyric acid synthase: Hmuk_1854.
3. Adenosyl cobyrinate hexaamide => Adenosyl cobinamide. ATP + Adenosyl cobyrinate hexaamide + (R)-1-Aminopropan-2-ol <=> ADP + Orthophosphate + Adenosyl cobinamide (R07302, EC 6.3.1.10). Catalysed by adenosylcobinamide-phosphate synthase: Hmuk_0144.
4. Adenosyl cobinamide => Adenosyl cobinamide phosphate. Reaction R05221 or R06558. No gene is listed for this step.
  Alternative to steps 3-4: Adenosyl cobyrinate hexaamide => Adenosyl cobinamide phosphate. Adenosyl cobyrinate hexaamide + D-1-Aminopropan-2-ol O-phosphate + ATP <=> Adenosyl cobinamide phosphate + ADP + Orthophosphate (R06529, EC 6.3.1.10). Catalysed by adenosylcobinamide-phosphate synthase: Hmuk_0144.
5. Adenosyl cobinamide phosphate => Adenosine-GDP-cobinamide. Reaction R05222. No gene is listed for this step.
6. New starting compound: Dimethylbenzimidazole => N1-(5-Phospho-alpha-D-ribosyl)-5,6-dimethylbenzimidazole. Reaction R04148. No gene is listed for this step.
7. N1-(5-Phospho-alpha-D-ribosyl)-5,6-dimethylbenzimidazole => alpha-Ribazole. Reaction R04594. No gene is listed for this step.
8. Adenosine-GDP-cobinamide + alpha-Ribazole => Cobamide coenzyme. Cobamide coenzyme + GMP <=> Adenosine-GDP-cobinamide + alpha-Ribazole (R05223, EC 2.7.8.26). Catalysed by adenosylcobinamide-GDP ribazoletransferase: Hmuk_0143.

## Riboflavin biosynthesis, fungi, GTP => riboflavin/FMN/FAD (module M00911, partly present)
1. GTP => 2,5-Diamino-6-(5-phospho-D-ribosylamino)pyrimidin-4(3H)-one. Reaction R00425. No gene is listed for this step.
2. 2,5-Diamino-6-(5-phospho-D-ribosylamino)pyrimidin-4(3H)-one => 2,5-Diamino-6-(5-phospho-D-ribitylamino)pyrimidin-4(3H)-one. 2,5-Diamino-6-(5-phospho-D-ribosylamino)pyrimidin-4(3H)-one + NADH + H+ <=> 2,5-Diamino-6-(5-phospho-D-ribitylamino)pyrimidin-4(3H)-one + NAD+ (R09375, EC 1.1.1.302). Catalysed by 2,5-diamino-6-(ribosylamino)-4(3H)-pyrimidinone 5'-phosphate reductase: Hmuk_2416. Alternatively: 2,5-Diamino-6-(5-phospho-D-ribosylamino)pyrimidin-4(3H)-one + NADPH + H+ <=> 2,5-Diamino-6-(5-phospho-D-ribitylamino)pyrimidin-4(3H)-one + NADP+ (R09376, EC 1.1.1.302). Catalysed by 2,5-diamino-6-(ribosylamino)-4(3H)-pyrimidinone 5'-phosphate reductase: Hmuk_2416.
3. 2,5-Diamino-6-(5-phospho-D-ribitylamino)pyrimidin-4(3H)-one => 5-Amino-6-(5'-phospho-D-ribitylamino)uracil. Reaction R09377. No gene is listed for this step.
4. 5-Amino-6-(5'-phospho-D-ribitylamino)uracil => 5-Amino-6-(1-D-ribitylamino)uracil. Reaction R07280. No gene is listed for this step.
5. New starting compound: D-Ribulose 5-phosphate => L-3,4-Dihydroxybutan-2-one 4-phosphate. D-Ribulose 5-phosphate <=> L-3,4-Dihydroxybutan-2-one 4-phosphate + Formate (R07281, EC 4.1.99.12). Catalysed by 3,4-dihydroxy 2-butanone 4-phosphate synthase: Hmuk_1111.
6. 5-Amino-6-(1-D-ribitylamino)uracil + L-3,4-Dihydroxybutan-2-one 4-phosphate => 6,7-Dimethyl-8-(D-ribityl)lumazine. 5-Amino-6-(1-D-ribitylamino)uracil + L-3,4-Dihydroxybutan-2-one 4-phosphate <=> 6,7-Dimethyl-8-(D-ribityl)lumazine + 2 H2O + Orthophosphate (R04457, EC 2.5.1.78). Catalysed by 6,7-dimethyl-8-ribityllumazine synthase: Hmuk_1912.
7. 6,7-Dimethyl-8-(D-ribityl)lumazine => Riboflavin. 2 6,7-Dimethyl-8-(D-ribityl)lumazine <=> Riboflavin + 5-Amino-6-(1-D-ribitylamino)uracil (R00066, EC 2.5.1.9). Catalysed by riboflavin synthase: Hmuk_0553.
8. Riboflavin => FMN. Reaction R00549. No gene is listed for this step.
9. FMN => FAD. Reaction R00161. No gene is listed for this step.

## NAD biosynthesis, aspartate => quinolinate => NAD (module M00115, partly present)
1. L-Aspartate => Iminoaspartate. L-Aspartate + Oxygen <=> Iminoaspartate + Hydrogen peroxide (R00481, EC 1.4.3.16). Catalysed by L-aspartate oxidase: Hmuk_1496.
2. Iminoaspartate => Quinolinate. Quinolinate + 2 H2O + Orthophosphate <=> Iminoaspartate + Glycerone phosphate (R04292, EC 2.5.1.72). Catalysed by quinolinate synthase: Hmuk_1497.
3. Quinolinate => Nicotinate D-ribonucleotide. Nicotinate D-ribonucleotide + Diphosphate + CO2 <=> Quinolinate + 5-Phospho-alpha-D-ribose 1-diphosphate (R03348, EC 2.4.2.19). Catalysed by nicotinate-nucleotide pyrophosphorylase (carboxylating): Hmuk_1495.
4. Nicotinate D-ribonucleotide => Deamino-NAD+. Reaction R03005. No gene is listed for this step.
5. Deamino-NAD+ => NAD+. ATP + Deamino-NAD+ + Ammonia <=> AMP + Diphosphate + NAD+ (R00189, EC 6.3.1.5). Catalysed by NAD+ synthase: Hmuk_1161, Hmuk_1168.

## Pantothenate biosynthesis, valine/L-aspartate => pantothenate (module M00119, partly present)
1. L-Valine <=> 3-Methyl-2-oxobutanoic acid. L-Valine + 2-Oxoglutarate <=> 3-Methyl-2-oxobutanoic acid + L-Glutamate (R01214, EC 2.6.1.42). Catalysed by branched-chain amino acid aminotransferase: Hmuk_1109, Hmuk_2928.
2. 3-Methyl-2-oxobutanoic acid => 2-Dehydropantoate. Reaction R01226 (Hmuk_2085), as in step 1 of module M00914.
3. 2-Dehydropantoate => (R)-Pantoate. Reaction R02472 (Hmuk_1100), as in step 2 of module M00914.
4. New starting compound: L-Aspartate => beta-Alanine. L-Aspartate <=> beta-Alanine + CO2 (R00489, EC 4.1.1.11). Catalysed by tyrosine decarboxylase / aspartate 1-decarboxylase: Hmuk_2995.
5. (R)-Pantoate + beta-Alanine => Pantothenate. Reaction R02473. No gene is listed for this step.

## C1-unit interconversion, prokaryotes (module M00140, partly present)
1. Tetrahydrofolate => 5,10-Methylenetetrahydrofolate. 5,10-Methylenetetrahydrofolate + Glycine + H2O <=> Tetrahydrofolate + L-Serine (R00945, EC 2.1.2.1). Catalysed by glycine hydroxymethyltransferase: Hmuk_2216, Hmuk_2892.
2. 5,10-Methylenetetrahydrofolate <=> 5,10-Methenyltetrahydrofolate. 5,10-Methylenetetrahydrofolate + NADP+ <=> 5,10-Methenyltetrahydrofolate + NADPH (R01220, EC 1.5.1.5). Catalysed by methylenetetrahydrofolate dehydrogenase (NADP+) / methenyltetrahydrofolate cyclohydrolase: Hmuk_2214.
3. 5,10-Methenyltetrahydrofolate <=> 10-Formyltetrahydrofolate. 5,10-Methenyltetrahydrofolate + H2O <=> 10-Formyltetrahydrofolate + H+ (R01655, EC 3.5.4.9). Catalysed by methylenetetrahydrofolate dehydrogenase (NADP+) / methenyltetrahydrofolate cyclohydrolase: Hmuk_2214.
4. 10-Formyltetrahydrofolate => Tetrahydrofolate. Reaction R00943. No gene is listed for this step.

## Lipoic acid biosynthesis, plants and bacteria, octanoyl-ACP => dihydrolipoyl-E2/H (module M00881, partly present)
1. Octanoyl-[acp] => [Lipoyl-carrier protein E2]-N6-octanoyl-L-lysine. Reaction R12427. No gene is listed for this step.
2. [Lipoyl-carrier protein E2]-N6-octanoyl-L-lysine => Enzyme N6-(dihydrolipoyl)lysine. [Lipoyl-carrier protein E2]-N6-octanoyl-L-lysine + [Fe-S] cluster scaffold protein carrying a [4Fe-4S]2+ cluster + 2 S-Adenosyl-L-methionine + 2 Reduced [2Fe-2S] ferredoxin + 8 H+ <=> Enzyme N6-(dihydrolipoyl)lysine + [Fe-S] cluster scaffold protein + 2 Hydrogen sulfide + 4 Fe2+ + 2 L-Methionine + 2 5'-Deoxyadenosine + 2 Oxidized [2Fe-2S] ferredoxin (R12423, EC 2.8.1.8). Catalysed by lipoyl synthase: Hmuk_0672.
3. From the substrate of step 1: Octanoyl-[acp] => [Glycine cleavage system H]-N6-octanoyl-L-lysine. Reaction R12428. No gene is listed for this step.
4. [Glycine cleavage system H]-N6-octanoyl-L-lysine => Dihydrolipoylprotein. [Glycine cleavage system H]-N6-octanoyl-L-lysine + [Fe-S] cluster scaffold protein carrying a [4Fe-4S]2+ cluster + 2 S-Adenosyl-L-methionine + 2 Reduced [2Fe-2S] ferredoxin + 8 H+ <=> Dihydrolipoylprotein + [Fe-S] cluster scaffold protein + 2 Hydrogen sulfide + 4 Fe2+ + 2 L-Methionine + 2 5'-Deoxyadenosine + 2 Oxidized [2Fe-2S] ferredoxin (R12424, EC 2.8.1.8). Catalysed by lipoyl synthase: Hmuk_0672.

## Further reactions
  L-Glutamate => L-Glutamyl-tRNA(Glu). tRNA(Glu) + L-Glutamate + ATP <=> L-Glutamyl-tRNA(Glu) + Diphosphate + AMP (R05578, EC 6.1.1.17). Catalysed by glutamyl-tRNA synthetase: Hmuk_2609.
  3-Ketoglutaryl-[acp] methyl ester => 3-Hydroxyglutaryl-[acp] methyl ester. 3-Ketoglutaryl-[acp] methyl ester + NADPH + H+ <=> 3-Hydroxyglutaryl-[acp] methyl ester + NADP+ (R10116, EC 1.1.1.100). Catalysed by 3-oxoacyl-[acyl-carrier protein] reductase: Hmuk_0940, Hmuk_0992, Hmuk_1023, Hmuk_2280.
  3-Ketopimeloyl-[acp] methyl ester => 3-Hydroxypimeloyl-[acp] methyl ester. 3-Ketopimeloyl-[acp] methyl ester + NADPH + H+ <=> 3-Hydroxypimeloyl-[acp] methyl ester + NADP+ (R10120, EC 1.1.1.100). Catalysed by 3-oxoacyl-[acyl-carrier protein] reductase: Hmuk_0940, Hmuk_0992, Hmuk_1023, Hmuk_2280.
  Adenylyl-[sulfur-carrier protein] => Thiocarboxy-[sulfur-carrier protein]. [Enzyme]-S-sulfanylcysteine + Adenylyl-[sulfur-carrier protein] + Reduced acceptor <=> AMP + Thiocarboxy-[sulfur-carrier protein] + [Enzyme]-cysteine + Acceptor (R07461, EC 2.8.1.4). Catalysed by tRNA uracil 4-sulfurtransferase: Hmuk_2307.
  6-(Hydroxymethyl)-7,8-dihydropterin => Dihydropteroate. 6-(Hydroxymethyl)-7,8-dihydropterin + 4-Aminobenzoate <=> Dihydropteroate + H2O (R03066, EC 2.5.1.15). Catalysed by dihydropteroate synthase: Hmuk_2771.
  6-Hydroxymethyl-7,8-dihydropterin diphosphate => Dihydropteroate. 6-Hydroxymethyl-7,8-dihydropterin diphosphate + 4-Aminobenzoate <=> Diphosphate + Dihydropteroate (R03067, EC 2.5.1.15). Catalysed by dihydropteroate synthase: Hmuk_2771.
  Dihydrofolate <=> Tetrahydrofolate. Tetrahydrofolate + NAD+ <=> Dihydrofolate + NADH + H+ (R00936, EC 1.5.1.3). Catalysed by dihydrofolate reductase: Hmuk_1491, Hmuk_3007.
  Dihydrofolate <=> Tetrahydrofolate. Tetrahydrofolate + NADP+ <=> Dihydrofolate + NADPH + H+ (R00939, EC 1.5.1.3). Catalysed by dihydrofolate reductase: Hmuk_1491, Hmuk_3007.
  UDP-glucose => UDP-glucuronate. UDP-glucose + H2O + 2 NAD+ <=> UDP-glucuronate + 2 NADH + 2 H+ (R00286, EC 1.1.1.22). Catalysed by UDPglucose 6-dehydrogenase: Hmuk_1430.
  7,8-Diaminononanoate => Dethiobiotin. ATP + 7,8-Diaminononanoate + CO2 <=> ADP + Orthophosphate + Dethiobiotin (R03182, EC 6.3.3.3). Catalysed by dethiobiotin synthetase: Hmuk_2293.
  L-Tyrosine => Tyramine. L-Tyrosine <=> Tyramine + CO2 (R00736, EC 4.1.1.25). Catalysed by tyrosine decarboxylase / aspartate 1-decarboxylase: Hmuk_2995.
  3-Aminopropanal => beta-Alanine. 3-Aminopropanal + NAD+ + H2O <=> beta-Alanine + NADH + H+ (R00904, EC 1.2.1.3). Catalysed by aldehyde dehydrogenase (NAD+): Hmuk_2343.
  Dihydrolipoylprotein => Enzyme N6-(dihydrolipoyl)lysine. Dihydrolipoylprotein + Lipoyl-carrier protein E2 <=> Glycine cleavage system H + Enzyme N6-(dihydrolipoyl)lysine (R12432, EC 2.3.1.204). Catalysed by lipoyl-[GcvH]:protein N-lipoyltransferase: Hmuk_0211.
  D-Ribose 5-phosphate + D-Glyceraldehyde 3-phosphate + L-Glutamine => Pyridoxal phosphate. D-Ribose 5-phosphate + D-Glyceraldehyde 3-phosphate + L-Glutamine <=> Pyridoxal phosphate + L-Glutamate + 3 H2O + Orthophosphate (R10089, EC 4.3.3.6). Catalysed by pyridoxal 5'-phosphate synthase pdxS subunit: Hmuk_1649; pyridoxal 5'-phosphate synthase pdxT subunit: Hmuk_0551.
  Heme => Heme O. Heme + H2O + trans,trans-Farnesyl diphosphate <=> Heme O + Diphosphate (R07411, EC 2.5.1.141). Catalysed by heme o synthase: Hmuk_2798.
  Heme O => Heme A. Heme O + H2O + 2 Acceptor <=> Heme A + 2 Reduced acceptor (R07412, EC 1.17.99.9). Catalysed by heme a synthase: Hmuk_1756.
  GTP => 7,8-Dihydroneopterin 3'-triphosphate. GTP + H2O <=> 7,8-Dihydroneopterin 3'-triphosphate + Formate (R00424, EC 3.5.4.16). Catalysed by GTP cyclohydrolase IA: Hmuk_0592.
  7,8-Dihydroneopterin 3'-triphosphate => 6-Pyruvoyltetrahydropterin. 7,8-Dihydroneopterin 3'-triphosphate <=> 6-Pyruvoyltetrahydropterin + Triphosphate (R04286, EC 4.2.3.12). Catalysed by 6-pyruvoyltetrahydropterin/6-carboxytetrahydropterin synthase: Hmuk_0590.
  4-Methyl-5-(2-phosphooxyethyl)thiazole + 4-Amino-5-hydroxymethyl-2-methylpyrimidine diphosphate => Thiamin monophosphate. 4-Amino-5-hydroxymethyl-2-methylpyrimidine diphosphate + 4-Methyl-5-(2-phosphooxyethyl)thiazole <=> Diphosphate + Thiamin monophosphate (R03223, EC 2.5.1.3). Catalysed by thiamine-phosphate pyrophosphorylase: Hmuk_0403; hydroxymethylpyrimidine kinase / phosphomethylpyrimidine kinase / thiamine-phosphate diphosphorylase: Hmuk_0364.
  NAD+ => NADP+. ATP + NAD+ <=> ADP + NADP+ (R00104, EC 2.7.1.23). Catalysed by NAD+ kinase: Hmuk_1662, Hmuk_3092.
  Dihydrofolate <=> Folate. Dihydrofolate + NAD+ <=> Folate + NADH + H+ (R02235, EC 1.5.1.3). Catalysed by dihydrofolate reductase: Hmuk_1491, Hmuk_3007.
  Folate => Tetrahydrofolate. Tetrahydrofolate + 2 NAD+ <=> Folate + 2 NADH + 2 H+ (R00937, EC 1.5.1.3). Catalysed by dihydrofolate reductase: Hmuk_1491, Hmuk_3007.
  Folate => Tetrahydrofolate. Tetrahydrofolate + 2 NADP+ <=> Folate + 2 NADPH + 2 H+ (R00940, EC 1.5.1.3). Catalysed by dihydrofolate reductase: Hmuk_1491, Hmuk_3007.
  Dihydrofolate <=> Folate. Dihydrofolate + NADP+ <=> Folate + NADPH + H+ (R02236, EC 1.5.1.3). Catalysed by dihydrofolate reductase: Hmuk_1491, Hmuk_3007.
  4-Amino-5-hydroxymethyl-2-methylpyrimidine => 4-Amino-2-methyl-5-(phosphooxymethyl)pyrimidine. ATP + 4-Amino-5-hydroxymethyl-2-methylpyrimidine <=> ADP + 4-Amino-2-methyl-5-(phosphooxymethyl)pyrimidine (R03471, EC 2.7.1.49). Catalysed by hydroxymethylpyrimidine kinase / phosphomethylpyrimidine kinase / thiamine-phosphate diphosphorylase: Hmuk_0364.
  Enzyme N6-(dihydrolipoyl)lysine <=> Enzyme N6-(lipoyl)lysine. Enzyme N6-(dihydrolipoyl)lysine + NAD+ <=> Enzyme N6-(lipoyl)lysine + NADH + H+ (R07618, EC 1.8.1.4). Catalysed by dihydrolipoyl dehydrogenase: Hmuk_0985.
  L-Methionine => S-Adenosyl-L-methionine. Orthophosphate + Diphosphate + S-Adenosyl-L-methionine <=> ATP + L-Methionine + H2O (R00177, EC 2.5.1.6). Catalysed by S-adenosylmethionine synthetase: Hmuk_2306.
  Nicotinate => Nicotinate D-ribonucleotide. Nicotinate D-ribonucleotide + Diphosphate + ADP + Orthophosphate <=> Nicotinate + 5-Phospho-alpha-D-ribose 1-diphosphate + ATP + H2O + H+ (R01724, EC 6.3.4.21). Catalysed by nicotinate phosphoribosyltransferase: Hmuk_0260.
  Cob(I)alamin => Cobamide coenzyme. ATP + Cob(I)alamin <=> Triphosphate + Cobamide coenzyme (R01492, EC 2.5.1.17). Catalysed by cob(I)alamin adenosyltransferase: Hmuk_1904; cob(I)alamin adenosyltransferase: Hmuk_0139.
  Octanoic acid => [Lipoyl-carrier protein E2]-N6-octanoyl-L-lysine. ATP + Octanoic acid + Lipoyl-carrier protein E2 <=> [Lipoyl-carrier protein E2]-N6-octanoyl-L-lysine + AMP + Diphosphate (R12429, EC 6.3.1.20). Catalysed by lipoate---protein ligase: Hmuk_0187.
  7,8-Dihydrobiopterin => Tetrahydrobiopterin. Tetrahydrobiopterin + NADP+ <=> 7,8-Dihydrobiopterin + NADPH + H+ (R11765, EC 1.5.1.3). Catalysed by dihydrofolate reductase: Hmuk_1491, Hmuk_3007.

## Modules complete in this genome
  Adenine ribonucleotide biosynthesis, IMP => ADP,ATP (M00049)
  De novo pyrimidine biosynthesis, glutamine (+ PRPP) => UMP (M00051)
  Pyrimidine ribonucleotide biosynthesis, UMP => UDP/UTP,CDP/CTP (M00052)
  F420 biosynthesis, archaea (M00378)
  Heme biosynthesis, archaea, siroheme => heme (M00847)
  Molybdenum cofactor biosynthesis, GTP => molybdenum cofactor (M00880)
  Coenzyme A biosynthesis, archaea, 2-oxoisovalerate => 4-phosphopantoate => CoA (M00914)
  Pyridoxal phosphate biosynthesis, R5P + glyceraldehyde-3P + glutamine => pyridoxal-P (M00916)
  Biotin biosynthesis, BioU pathway, pimeloyl-ACP/CoA => biotin (M00950)
  Thiamine biosynthesis, archaea, AIR (+ NAD+) => TMP/TPP (M00896)
